One subsystem of ZS_bin_24_pep (JianfengLiu1/Biohydrogen_GEMs_iMeta), a genome-scale metabolic model of an organism or community that the file does not name: 20 reactions and 13 genes.
The model file names no subsystems; reactions are grouped by the subsystem or pathway that their identifiers have in BiGG, VMH, KEGG or MetaCyc, so a group may be only a fragment of its pathway.

reaction | equation | compartment | EC | gene rule | PMID
Adenylosuccinate synthase | L-Aspartate + GTP + IMP -> N6-(1,2-Dicarboxyethyl)-AMP + GDP + 2 H+ + Phosphate | cytosol | 6.3.4.4 | - | -
Adenylsuccinate lyase | N6-(1,2-Dicarboxyethyl)-AMP <-> AMP + Fumarate | cytosol | 4.3.2.2 | ZS_bin_24_GM000268 | -
Adenylosuccinate lyase | (S)-2-[5-Amino-1-(5-phospho-D-ribosyl)imidazole-4-carboxamido]succinate <-> 5-Amino-1-(5-Phospho-D-ribosyl)imidazole-4-carboxamide + Fumarate | cytosol | 4.3.2.2 | ZS_bin_24_GM000268 | -
Phosphoribosylaminoimidazolecarboxamide formyltransferase | 10-Formyltetrahydrofolate + 5-Amino-1-(5-Phospho-D-ribosyl)imidazole-4-carboxamide <-> 5-Formamido-1-(5-phospho-D-ribosyl)imidazole-4-carboxamide + 5,6,7,8-Tetrahydrofolate | cytosol | 2.1.2.3 | - | -
IMP cyclohydrolase | H2O + IMP <-> 5-Formamido-1-(5-phospho-D-ribosyl)imidazole-4-carboxamide | cytosol | 2.1.2.3, 3.5.4.10 | - | -
Phosphoribosylglycinamide formyltransferase | 10-Formyltetrahydrofolate + N1-(5-Phospho-D-ribosyl)glycinamide <-> N2-Formyl-N1-(5-phospho-D-ribosyl)glycinamide + H+ + 5,6,7,8-Tetrahydrofolate | cytosol | 2.1.2.2 | ZS_bin_24_GM000331 | -
Phosphoribosylformylglycinamidine synthase | ATP + N2-Formyl-N1-(5-phospho-D-ribosyl)glycinamide + L-Glutamine + H2O -> ADP + 2-(Formamido)-N1-(5-phospho-D-ribosyl)acetamidine + L-Glutamate + 2 H+ + Phosphate | cytosol | 6.3.5.3 | - | -
Phosphoribosylaminoimidazole synthase | ATP + 2-(Formamido)-N1-(5-phospho-D-ribosyl)acetamidine -> ADP + 5-amino-1-(5-phospho-D-ribosyl)imidazole + H+ + Phosphate | cytosol | 6.3.3.1 | ZS_bin_24_GM000332 | -
Aspartate carbamoyltransferase | L-Aspartate + Carbamoyl phosphate -> N-Carbamoyl-L-aspartate + H+ + Phosphate | cytosol | 2.1.3.2 | ZS_bin_24_GM000363 and ZS_bin_24_GM000364 | -
Dihydroorotase | (S)-Dihydroorotate + H2O <-> N-Carbamoyl-L-aspartate + H+ | cytosol | 3.5.2.3 | ZS_bin_24_GM000365 | -
Dihydoorotic acid dehydrogenase (quinone8) | (S)-Dihydroorotate + Ubiquinone-8 -> Orotate + Ubiquinol-8 | cytosol | - | ZS_bin_24_GM000368 | -
Orotate phosphoribosyltransferase | Orotidine 5'-phosphate + Diphosphate <-> Orotate + 5-Phospho-alpha-D-ribose 1-diphosphate | cytosol | 2.4.2.10 | ZS_bin_24_GM000369 | -
Glutamine phosphoribosyldiphosphate amidotransferase | L-Glutamine + H2O + 5-Phospho-alpha-D-ribose 1-diphosphate -> L-Glutamate + Diphosphate + 5-Phospho-beta-D-ribosylamine | cytosol | 2.4.2.14 | ZS_bin_24_GM000330 | -
Phosphoribosylglycinamide synthase | ATP + Glycine + 5-Phospho-beta-D-ribosylamine <-> ADP + N1-(5-Phospho-D-ribosyl)glycinamide + H+ + Phosphate | cytosol | 6.3.4.13 | ZS_bin_24_GM000734 | -
GAR transformylase-T | ATP + Formate + N1-(5-Phospho-D-ribosyl)glycinamide -> ADP + N2-Formyl-N1-(5-phospho-D-ribosyl)glycinamide + H+ + Phosphate | cytosol | 2.1.2.- | ZS_bin_24_GM000331 | -
Dihydroorotic acid (menaquinone-8) | (S)-Dihydroorotate + Menaquinone 8 -> Menaquinol 8 + Orotate | cytosol | - | ZS_bin_24_GM000368 or (ZS_bin_24_GM000367 and ZS_bin_24_GM000368) | -
Dihydoorotic acid dehydrogenase  irreversible | (S)-Dihydroorotate + O2 -> Hydrogen peroxide + Orotate | cytosol | 1.3.99.11 | ZS_bin_24_GM000367 and ZS_bin_24_GM000368 | -
Guanylate kinase  GMPdATP | DATP + GMP <-> DADP + GDP | cytosol | 2.7.4.8 | - | -
Orotidine-5'-phosphate decarboxylase | H+ + Orotidine 5'-phosphate -> CO2 + UMP | cytosol | 4.1.1.23 | ZS_bin_24_GM000366 | -
Phosphoribosylaminoimidazolesuccinocarboxamide synthase | 5-amino-1-(5-phospho-D-ribosyl)imidazole-4-carboxylate + L-Aspartate + ATP -> (S)-2-[5-Amino-1-(5-phospho-D-ribosyl)imidazole-4-carboxamido]succinate + ADP + H+ + Phosphate | cytosol | 6.3.2.6 | ZS_bin_24_GM000333 | -

Subsystem: Purine and Pyrimidine Biosynthesis